Organism: Mus musculus
Category: Metabolic
Propagated by homology from PW041011

Description:
A triglyceride (TG, triacylglycerol, TAG, or triacylglyceride) is an ester derived from glycerol and three fatty acids. Triglycerides are the main constituents of body fat in humans and other animals, as well as vegetable fat. They are also present in the blood to enable the bidirectional transference of adipose fat and blood glucose from the liver, and are a major component of human skin oils. (Wikipedia) De novo biosynthesis of triglycerides is also known as the phosphatidic acid pathway, and it is mainly associated with the liver and adipose tissue. All membrane-localized enzymes are coloured dark green in the image. First, dihydroxyacetone phosphate (or glycerone phosphate) from glycolysis is used by the cytosolic enzyme glycerol-3-phosphate dehydrogenase [NAD(+)] to synthesize sn-glycerol 3-phosphate. Second, the mitochondrial outer membrane enzyme glycerol-3-phosphate acyltransferase esterifies an acyl-group to the sn-1 position of sn-glycerol 3-phosphate to form 1-acyl-sn-glycerol 3-phosphate (lysophosphatidic acid or LPA). The next three steps are localized to the endoplasmic reticulum membrane. The enzyme 1-acyl-sn-glycerol-3-phosphate acyltransferase converts LPA into phosphatidic acid (1,2-diacyl-sn-glycerol 3-phosphate) by esterifying an acyl-group to the sn-2 position of the glycerol backbone. Next, magnesium-dependent phosphatidate phosphatase catalyzes the conversion of phosphatidic acid into diacylglycerol. Last, the enzyme diacylglycerol O-acyltransferase synthesizes triacylglycerol from diacylglycerol and a fatty acyl-CoA.

Proteins:
Glycerol-3-phosphate dehydrogenase [NAD(+)], cytoplasmic (Gpd1, P13707)

Metabolites:
Coenzyme A; DG(i-20:0/20:0/0:0); Dihydroxyacetone phosphate; Eicosanoyl-CoA; Glycerol 3-phosphate; Hydrogen Ion; Isoeicosanoyl-CoA; LysoPA(i-20:0/0:0); NAD; NADH; PA(i-20:0/20:0); Phosphate; TG(i-20:0/20:0/20:0); Water

Reactions among these elements:
1. Dihydroxyacetone phosphate + NADH => Glycerol 3-phosphate + NAD; catalyst: Glycerol-3-phosphate dehydrogenase [NAD(+)], cytoplasmic (Gpd1)
2. Isoeicosanoyl-CoA + Glycerol 3-phosphate => Coenzyme A + LysoPA(i-20:0/0:0); catalyst: Glycerol-3-phosphate acyltransferase (Gpam)
3. LysoPA(i-20:0/0:0) + Eicosanoyl-CoA => Coenzyme A + PA(i-20:0/20:0); catalyst: 1-Acyl-sn-glycerol-3-phosphate acyltransferase
4. PA(i-20:0/20:0) + Water => DG(i-20:0/20:0/0:0) + Phosphate; catalyst: Phosphatidate phosphatase
5. DG(i-20:0/20:0/0:0) + Eicosanoyl-CoA => TG(i-20:0/20:0/20:0) + Coenzyme A; catalyst: Diacylglycerol O-acyltransferase

Pathway: De Novo Triacylglycerol Biosynthesis TG(i-20:0/20:0/20:0) (PW149276)